One subsystem of mitoMAP (james-os/Metabolic-pipeline), a genome-scale metabolic model of Mus musculus: 5 reactions and 28 genes.

- 2-Oxoglutarate + L-Alanine ⇌ L-Glutamate + Pyruvate in the cytosol. ALATA L L-Alanine + 2-Oxoglutarate --> Pyruvate + L-Glutamate (EC 2.6.1.2), encoded by Gpt or ENSG00000167701.
- ATP + GDP ⇌ ADP + GTP in the cytosol. NDPK1 ATP + GDP --> ADP + GTP (EC 2.7.4.6), encoded by Nme1-nme2 or Nme3 or Nme6 or Nme7 or Cmpk1 or Ak1 or Ak4 or Ak5 or Ak7 or Ak8 or Ak9 or ENSG00000011052 or ENSG00000103024 or ENSG00000172113 or ENSG00000143156 or ENSG00000162368 or ENSG00000106992 or ENSG00000162433 or ENSG00000154027 or ENSG00000140057 or ENSG00000165695 or ENSG00000155085.
- Fumarate + H2O ⇌ (S)-Malate in the cytosol. FUM Fumarate + H2O --> (S)-Malate (EC 4.2.1.2), encoded by Fh1 or ENSG00000091483.
- (S)-Malate + NADP → CO2 + NADPH + Pyruvate in the cytosol. ME2 (S)-Malate + NADP+ --> Pyruvate + CO2 + NADPH + H+ (EC 1.1.1.40), encoded by Me1 or ENSG00000065833.
- AMP + ATP ⇌ 2 ADP in the cytosol. ADK1 ATP + AMP --> 2 ADP (EC 2.7.4.3), encoded by Ak1 or ENSG00000106992.

Genes: Me1, ENSG00000065833, Gpt, ENSG00000167701, Nme1-nme2, Nme3, Nme6, Nme7, Cmpk1, Ak1, Ak4, Ak5, Ak7, Ak8, Ak9, ENSG00000011052, ENSG00000103024, ENSG00000172113, ENSG00000143156, ENSG00000162368, ENSG00000106992, ENSG00000162433, ENSG00000154027, ENSG00000140057, ENSG00000165695, ENSG00000155085, Fh1, ENSG00000091483

Subsystem: Cytosolic misc